One subsystem of 1262966.0 (lanl/friendlyNets), a genome-scale metabolic model of Candidatus Apopatosoma intestinale: 11 reactions and 4 genes.
The model file names no subsystems; reactions are grouped by the subsystem or pathway that their identifiers have in BiGG, VMH, KEGG or MetaCyc, so a group may be only a fragment of its pathway.

reaction | equation | compartment | EC | gene rule | PMID
(3R)-3-Hydroxypalmitoyl-[acyl-carrier-protein]:NADP+ oxidoreductase | R-3-hydroxypalmitoyl-acyl-carrierprotein- + NADP <-> 3-oxohexadecanoyl-acp + NADPH | cytosol | 1.1.1.100, 2.3.1.85, 2.3.1.86 | CCZ20075.1 | -
(3R)-3-Hydroxydodecanoyl-[acyl-carrier-protein]:NADP+ oxidoreductase | D-3-Hydroxydodecanoyl-[acp] + NADP <-> 3-oxododecanoyl-acp + NADPH | cytosol | 1.1.1.100, 2.3.1.85, 2.3.1.86 | CCZ20075.1 | -
(3R)-3-Hydroxydecanoyl-[acyl-carrier-protein]:NADP+ oxidoreductase | (R)-3-Hydroxydecanoyl-[acyl-carrier protein] + NADP <-> 3-oxodecanoyl-acp + NADPH + H+ | cytosol | 1.1.1.100, 2.3.1.85, 2.3.1.86 | CCZ20075.1 | -
(3R)-3-Hydroxyhexanoyl-[acyl-carrier-protein]:NADP+ oxidoreductase | D-3-Hydroxyhexanoyl-[acp] + NADP <-> 3-Oxohexanoyl-[acp] + NADPH | cytosol | 1.1.1.100, 2.3.1.85, 2.3.1.86 | CCZ20075.1 | -
(3R)-3-Hydroxybutanoyl-[acyl-carrier protein]:NADP+ oxidoreductase | (R)-3-Hydroxybutanoyl-[acyl-carrier protein] + NADP <-> Acetoacetyl-ACP + NADPH | cytosol | 1.1.1.100, 2.3.1.85, 2.3.1.86 | CCZ20075.1 | -
Palmitate:CoA ligase (AMP-forming) | ATP + CoA + Palmitate -> Palmitoyl-CoA + PPi + AMP + H+ | cytosol | 6.2.1.3 | CCZ20731.1 | -
(3R)-3-Hydroxytetradecanoyl-[acyl-carrier-protein]:NADP+ oxidoreductase | HMA + NADP <-> 3-oxotetradecanoyl-acp + NADPH | cytosol | 1.1.1.100, 2.3.1.85, 2.3.1.86 | CCZ20075.1 | -
acetyl-CoA:[acyl-carrier-protein] S-acetyltransferase | Acetyl-CoA + ACP <-> Acetyl-ACP + CoA | cytosol | 2.3.1.179, 2.3.1.180, 2.3.1.38 | CCZ21135.1 | -
Acetyl-CoA:carbon-dioxide ligase (ADP-forming) | ATP + Acetyl-CoA + H2CO3 -> ADP + Phosphate + H+ + Malonyl-CoA | cytosol | 6.4.1.2 | CCZ20088.1 or CCZ20088.1 | -
Malonyl-CoA:[acyl-carrier-protein] S-malonyltransferase | H+ + Malonyl-CoA + ACP <-> Malonyl-acyl-carrierprotein- + CoA | cytosol | 2.3.1.39, 2.3.1.85, 2.3.1.86 | CCZ21135.1 | -
(3R)-3-Hydroxyoctanoyl-[acyl-carrier-protein]:NADP+ oxidoreductase | (R)-3-Hydroxyoctanoyl-[acyl-carrier protein] + NADP <-> 3-oxooctanoyl-acp + NADPH + H+ | cytosol | 1.1.1.100, 2.3.1.85, 2.3.1.86 | CCZ20075.1 | -

Genes: CCZ20075.1, CCZ21135.1, CCZ20731.1, CCZ20088.1

Subsystem: Fatty acid biosynthesis